One subsystem of Cecum.out.p_ctg.gfa.seq.fa.len.linear.fa.bin.762 (ParkinsonLab/ChickenGIT_modeling), a genome-scale metabolic model of an organism or community that the file does not name: 27 reactions and 3 genes.

reaction | equation | compartment | EC | gene rule | PMID
Dodecanoyl-[acyl-carrier protein]:malonyl-CoA C-acyltransferase(decarboxylating, oxoacyl- and enoyl-reducing) | H+ + NADH + (2E)-Dodecenoyl-[acp] => NAD + Dodecanoyl-ACP | cytosol | 2.3.1.85, 2.3.1.86 | sequence_2_485817_487370 or sequence_2_850500_851165 or sequence_2_856908_857672 | -
(3R)-3-Hydroxybutanoyl-[acyl-carrier-protein] hydro-lyase | (R)-3-Hydroxybutanoyl-[acyl-carrier protein] => H2O + But-2-enoyl-[acyl-carrier protein] | cytosol | 4.2.1.59, 4.2.1.58, 4.2.1.60, 4.2.1.61 | - | -
Butyryl-[acyl-carrier protein]:malonyl-CoA C-acyltransferase(decarboxylating, oxoacyl- and enoyl-reducing) | H+ + NADH + But-2-enoyl-[acyl-carrier protein] => NAD + Butyryl-ACP | cytosol | 2.3.1.85, 2.3.1.86 | sequence_2_485817_487370 or sequence_2_850500_851165 or sequence_2_856908_857672 | -
3-hydroxyacyl-[acyl-carrier-protein] dehydratase (n-C4:0) | (R)-3-Hydroxyacyl-[acyl-carrier protein] <=> H2O + But-2-enoyl-[acyl-carrier protein] | cytosol | 4.2.1.59, 4.2.1.58, 4.2.1.60, 4.2.1.61 | - | -
(3R)-3-Hydroxybutanoyl-[acyl-carrier-protein] hydro-lyase | D-3-Hydroxyhexanoyl-[acp] <=> H2O + (2E)-Hexenoyl-[acp] | cytosol | 2.3.1.85, 2.3.1.86 | sequence_2_485817_487370 or sequence_2_850500_851165 | -
Hexanoyl-[acyl-carrier protein]:malonyl-CoA C-acyltransferase(decarboxylating, oxoacyl- and enoyl-reducing) | H+ + NADH + (2E)-Hexenoyl-[acp] => NAD + Hexanoyl-ACP | cytosol | 2.3.1.85, 2.3.1.86 | sequence_2_485817_487370 or sequence_2_850500_851165 or sequence_2_856908_857672 | -
(3R)-3-Hydroxypalmitoyl-[acyl-carrier-protein] hydro-lyase | R-3-hydroxypalmitoyl-acyl-carrierprotein- <=> H2O + (2E)-Hexadecenoyl-[acp] | cytosol | 2.3.1.85, 2.3.1.86 | sequence_2_485817_487370 or sequence_2_850500_851165 | -
Hexadecanoyl-[acyl-carrier protein]:malonyl-CoA C-acyltransferase(decarboxylating, oxoacyl- and enoyl-reducing) | H+ + NADH + (2E)-Hexadecenoyl-[acp] => NAD + hexadecanoyl-acp | cytosol | 2.3.1.85, 2.3.1.86 | sequence_2_485817_487370 or sequence_2_850500_851165 or sequence_2_856908_857672 | -
trans hexadecenoyl-[acp] reductase | H+ + NADH + (2E)-Hexadecenoyl-[acp] => NAD + Palmitoyl-ACP | cytosol | 1.3.1.9 | sequence_2_856908_857672 | -
(3R)-3-Hydroxybutanoyl-[acyl-carrier-protein] hydro-lyase | (R)-3-Hydroxydecanoyl-[acyl-carrier protein] <=> H2O + (2E)-Decenoyl-[acp] | cytosol | 2.3.1.85, 2.3.1.86 | sequence_2_485817_487370 or sequence_2_850500_851165 | -
Decanoyl-[acyl-carrier protein]:malonyl-CoA C-acyltransferase(decarboxylating, oxoacyl- and enoyl-reducing) | H+ + NADH + (2E)-Decenoyl-[acp] => NAD + Decanoyl-ACP | cytosol | 2.3.1.85, 2.3.1.86 | sequence_2_485817_487370 or sequence_2_850500_851165 or sequence_2_856908_857672 | -
(3R)-3-Hydroxybutanoyl-[acyl-carrier-protein] hydro-lyase | (R)-3-Hydroxyoctanoyl-[acyl-carrier protein] => H2O + (2E)-Octenoyl-[acp] | cytosol | 2.3.1.85, 2.3.1.86 | sequence_2_485817_487370 or sequence_2_850500_851165 | -
Octanoyl-[acyl-carrier protein]:malonyl-CoA C-acyltransferase(decarboxylating, oxoacyl- and enoyl-reducing) | H+ + NADH + (2E)-Octenoyl-[acp] => NAD + Octanoyl-ACP | cytosol | 2.3.1.85, 2.3.1.86 | sequence_2_485817_487370 or sequence_2_850500_851165 or sequence_2_856908_857672 | -
(3R)-3-Hydroxypalmitoyl-[acyl-carrier-protein] hydro-lyase | HMA <=> H2O + (2E)-Tetradecenoyl-[acp] | cytosol | 2.3.1.85, 2.3.1.86 | sequence_2_485817_487370 or sequence_2_850500_851165 | -
Tetradecanoyl-[acyl-carrier protein]:malonyl-CoA C-acyltransferase(decarboxylating, oxoacyl- and enoyl-reducing) | H+ + NADH + (2E)-Tetradecenoyl-[acp] => NAD + Myristoyl-ACP | cytosol | 2.3.1.85, 2.3.1.86 | sequence_2_485817_487370 or sequence_2_850500_851165 or sequence_2_856908_857672 | -
acyl-[acyl-carrier-protein]:NAD+ oxidoreductase | H+ + NADH + trans-2,3-Dehydroacyl-[acyl-carrier protein] => NAD + Acyl-[acyl-carrier protein] | cytosol | 1.3.1.9 | sequence_2_856908_857672 | -
(3R)-3-Hydroxypalmitoyl-[acyl-carrier protein] hydro-lyase | R-3-hydroxypalmitoyl-acyl-carrierprotein- <=> H2O + 2-Hexadecenoyl-[acyl-carrier protein] | cytosol | 4.2.1.59, 4.2.1.58, 4.2.1.60, 4.2.1.61 | - | -
rxn07579 | H+ + NADH + (2E)-Octadecenoyl-[acp] => NAD + Stearoyl-[acyl-carrier protein] | cytosol | 1.3.1.9 | sequence_2_856908_857672 | -
3-hydroxyacyl-[acyl-carrier-protein] dehydratase (n-C12:1) | (R)-3-hydroxy-cis-dodec-5-enoyl-[acyl-carrier protein] => H2O + trans-3-cis-5-dodecenoyl-[acyl-carrier protein] | cytosol | 4.2.1.59, 4.2.1.58, 4.2.1.60, 4.2.1.61 | - | -
enoyl-[acyl-carrier-protein] reductase (NADH) (n-C12:1) | H+ + NADH + trans-3-cis-5-dodecenoyl-[acyl-carrier protein] <=> NAD + cis-dodec-5-enoyl-[acyl-carrier protein] | cytosol | 1.3.1.9 | sequence_2_856908_857672 | -
3-hydroxyacyl-[acyl-carrier-protein] dehydratase (n-C14:1) | (R)-3-hydroxy-cis-myristol-7-eoyl-[acyl-carrier protein] => H2O + trans-3-cis-7-myristoleoyl-[acyl-carrier protein] | cytosol | 4.2.1.59, 4.2.1.58, 4.2.1.60, 4.2.1.61 | - | -
enoyl-[acyl-carrier-protein] reductase (NADH) (n-C14:1) | H+ + NADH + trans-3-cis-7-myristoleoyl-[acyl-carrier protein] <=> NAD + Tetradecenoyl-ACP | cytosol | 1.3.1.9 | sequence_2_856908_857672 | -
3-hydroxyacyl-[acyl-carrier-protein] dehydratase (n-C16:1) | (R)-3-hydroxy-cis-palm-9-eoyl-[acyl-carrier protein] => H2O + trans-3-cis-9-palmitoleoyl-[acyl-carrier protein] | cytosol | 4.2.1.59, 4.2.1.58, 4.2.1.60, 4.2.1.61 | - | -
enoyl-[acyl-carrier-protein] reductase (NADH) (n-C16:1) | H+ + NADH + trans-3-cis-9-palmitoleoyl-[acyl-carrier protein] <=> NAD + Hexadecenoyl-ACP | cytosol | 1.3.1.9 | sequence_2_856908_857672 | -
3-hydroxyacyl-[acyl-carrier-protein] dehydratase (n-C18:0) | R-3-Hydroxyoctadecanoyl-acyl-carrierprotein- => H2O + trans-octadec-2-enoyl-[acyl-carrier protein] | cytosol | 4.2.1.59, 4.2.1.58, 4.2.1.60, 4.2.1.61 | - | -
3-hydroxyacyl-[acyl-carrier-protein] dehydratase (n-C18:1) | (R)-3-hydroxy-cis-vacc-11-enoyl-[acyl-carrier protein] => H2O + trans-3-cis-11-vacceoyl-[acyl-carrier protein] | cytosol | 4.2.1.59, 4.2.1.58, 4.2.1.60, 4.2.1.61 | - | -
enoyl-[acyl-carrier-protein] reductase (NADH) (n-C18:1) | H+ + NADH + trans-3-cis-11-vacceoyl-[acyl-carrier protein] <=> NAD + Octadecenoyl-ACP | cytosol | 1.3.1.9 | sequence_2_856908_857672 | -

Genes: sequence_2_485817_487370, sequence_2_850500_851165, sequence_2_856908_857672

Subsystem: 8-amino-7-oxononanoate biosynthesis IV